242619.8 (emmamglass/PATHGENN): Valine, leucine and isoleucine degradation
Organism: Porphyromonas gingivalis W83
11 reactions and 7 genes.
The model file names no subsystems; reactions are grouped by the subsystem or pathway that their identifiers have in BiGG, VMH, KEGG or MetaCyc, so a group may be only a fragment of its pathway.
Gene identifiers with a prefix, such as lbj:LBJ_1648, appear to be sequence matches in KEGG and can belong to other species.

reaction | equation | compartment | EC | gene rule | PMID
rxn27956_c: Isovaleryl-Coa Dehydrogenase | Isovaleryl-CoA + FAD ⇌ Dimethylacryloyl-CoA + FADH2 | cytosol | 1.3.8.4, 1.3.99.10, 1.3.99.3 | lbj:LBJ_1648 | -
rxn20202_c: (R)-Methylmalonyl-Coa Coa-Carbonylmutase | L-methylmalonyl-CoA ⇌ Succinyl-CoA | cytosol | 5.4.99.2 | pgi:PG_1657 or pgi:PG_1656 | -
rxn20619_c: Propionyl-Coa Carboxylase | ATP + Propionyl-CoA + H2CO3 → D-methylmalonyl-CoA + ADP + Phosphate + H+ | cytosol | 6.4.1.3 | fsi:Flexsi_0532 | -
rxn01996_c: Methylmalonyl-Coa Epimerase | L-methylmalonyl-CoA ⇌ D-methylmalonyl-CoA | cytosol | 5.1.99.1 | pgi:PG_1613 | -
rxn38055_c: Valine Transaminase | L-Valine + 2-Oxoglutarate ⇌ L-Glutamate + 3-Methyl-2-oxobutanoate | cytosol | 2.6.1.42, 2.6.1.6 | pgi:PG_1290 | -
rxn38053_c: Isoleucine Transaminase | L-Isoleucine + 2-Oxoglutarate ⇌ 3MOP + L-Glutamate | cytosol | 2.6.1.42 | pgi:PG_1290 | -
rxn38054_c: BRANCHED-CHAINAMINOTRANSFERLEU-RXN | L-Leucine + 2-Oxoglutarate ⇌ 4MOP + L-Glutamate | cytosol | 2.6.1.42, 2.6.1.6, 2.6.1.67 | pgi:PG_1290 | -
rxn35554_c: 3-methyl-2-oxobutanoate dehydrogenase, 4-Methyl-2-oxopentanoate transforming | TPP + H+ + 4MOP ⇌ 3-Methyl-1-hydroxybutyl-TPP + CO2 | cytosol | 1.2.4.4 | sta:STHERM_c19760 | -
rxn35553_c: 3-methyl-2-oxobutanoate dehydrogenase, 3-Methyl-2-oxopentanoate transforming | TPP + H+ + 3MOP ⇌ 2-Methyl-1-hydroxybutyl-TPP + CO2 | cytosol | 1.2.4.4 | sta:STHERM_c19760 | -
rxn35549_c: 3-methyl-2-oxobutanoate dehydrogenase | TPP + H+ + 3-Methyl-2-oxobutanoate ⇌ CO2 + 2-Methyl-1-hydroxypropyl-TPP | cytosol | 1.2.4.4 | sta:STHERM_c19760 | -
rxn35551_c: 3-methyl-2-oxobutanoate dehydrogenase, 2-Methyl-1-hydroxypropyl-ThPP transforming | 2-Methyl-1-hydroxypropyl-TPP + Lipoamide ⇌ TPP + S-(2-Methylpropionyl)-dihydrolipoamide | cytosol | 1.2.4.4 | sta:STHERM_c19760 | -

Genes: lbj:LBJ_1648, pgi:PG_1657, pgi:PG_1656, fsi:Flexsi_0532, pgi:PG_1613, pgi:PG_1290, sta:STHERM_c19760